Exchange and demand reactions in an organism or community that the file does not name
Subsystem of GCF_964249565.1 (pascalaldo/bigg_models_data), a genome-scale metabolic model of an organism or community that the file does not name. It holds 11 reactions.

Boundary reactions, extracellular space, both ways: 5-Dehydro-D-gluconate; D-Allose; Oxalate; Propanoyl phosphate; L-Rhamnose.
Boundary reactions, cytosol, leaves the system: 5'-deoxyribose; 5-Methylthio-5-deoxy-D-ribulose 1-phosphate; 2-Octaprenyl-6-hydroxyphenol; Molybdate; Oxamate; Siroheme.